One subsystem of B_producta (DriesClose/Validation-PaRMMoSaHN), a genome-scale metabolic model of an organism or community that the file does not name: 5 reactions and 2 genes.

1. Phenyllactate:NAD+ oxidoreductase, EC 1.1.1.110, 1.1.1.222
   NAD + PLCT <=> H+ + NADH + Phenylpyruvate  (cytosol)
   Genes: OCPOBL_04210

2. Phenyllactate:NADP+ oxidoreductase, EC 1.1.1.110, 1.1.1.222
   NADP + PLCT <=> H+ + NADPH + Phenylpyruvate  (cytosol)
   Genes: OCPOBL_04210

3. 3,4-Dihydroxy-L-phenylalanine:2-oxoglutarate aminotransferase, EC 2.6.1.49
   2-Oxoglutarate + L-Dopa <=> L-Glutamate + 3-(3,4-Dihydroxyphenyl)pyruvate  (cytosol)
   Genes: OCPOBL_13455

4. 4-hydroxyphenyllactate:NAD+ oxidoreductase, EC 1.1.1.110, 1.1.1.222
   NAD + HPL <=> H+ + NADH + p-hydroxyphenylpyruvate  (cytosol)
   Genes: OCPOBL_04210

5. 4-Hydroxyphenyllactate:NADP+ oxidoreductase, EC 1.1.1.110, 1.1.1.222
   NADP + HPL <=> H+ + NADPH + p-hydroxyphenylpyruvate  (cytosol)
   Genes: OCPOBL_04210

Genes: OCPOBL_04210, OCPOBL_13455

Subsystem: rosmarinic acid biosynthesis II